One subsystem of TorientalisShintoku (maureencarey/paradigm), a genome-scale metabolic model of an organism or community that the file does not name: 4 reactions and 2 genes.
The model file names no subsystems; reactions are grouped by the subsystem or pathway that their identifiers have in BiGG, VMH, KEGG or MetaCyc, so a group may be only a fragment of its pathway.

reaction | equation | compartment | EC | gene rule | PMID
Glycine-cleavage complex | Glycine + H+ + Lipoylprotein => S Aminomethyldihydrolipoylprotein + CO2 | cytosol | 1.4.4.2 | TOT_030000617-t26_1-p1 | -
Dihydrolipoamide dehydrogenase | Dihydrolipoyl carrier protein LarG + Nicotinamide adenine dinucleotide => H+ + Lipoyl carrier protein LarG + Nicotinamide adenine dinucleotide - reduced | cytosol | - | TOT_030000617-t26_1-p1 | -
2-Oxobutanoate dehydrogenase, cytosolic | 2-Oxobutanoate + Coenzyme A + Nicotinamide adenine dinucleotide => CO2 + Nicotinamide adenine dinucleotide - reduced + Propanoyl-CoA | cytosol | - | (TOT_010001324-t26_1-p1 and TOT_030000617-t26_1-p1) or TOT_010001324-t26_1-p1 | -
GCC2 | S aminomethyldihydrolipoamide + 5,6,7,8-Tetrahydrofolate => Dihydrolipoamide + 5,10-Methylenetetrahydrofolate + Ammonium | cytosol | 2.1.2.10 | - | -

Subsystem: Glycine, serine and threonine metabolism